One subsystem of SRR9222180.asm1 (Gibbons-Lab/2021_microbiome_course_data), a genome-scale metabolic model of an organism or community that the file does not name: 10 reactions and 9 genes.
The model file names no subsystems; reactions are grouped by the subsystem or pathway that their identifiers have in BiGG, VMH, KEGG or MetaCyc, so a group may be only a fragment of its pathway.

reaction | equation | compartment | EC | gene rule | PMID
Acetyl-CoA synthetase | Acetate + ATP + CoA → Acetyl-CoA + AMP + Diphosphate | cytosol | 6.2.1.1 | k141_384_50 | -
Acetaldehyde dehydrogenase (acetylating) | Acetaldehyde + CoA + NAD+ ⇌ Acetyl-CoA + H+ + NADH | cytosol | 1.2.1.10 | k141_431_3 or k141_929_39 | -
Alcohol dehydrogenase (L-lactaldehyde) | L-Lactaldehyde + NAD+ ⇌ H+ + Methylglyoxal + NADH | cytosol | 1.1.1.21, 1.1.1.6, 1.1.1.78 | - | -
Alcohol dehydrogenase (ethanol) | Ethanol + NAD+ ⇌ Acetaldehyde + H+ + NADH | cytosol | 1.1.1.1, 1.1.1.71 | k141_431_3 or k141_929_39 | -
Aldose reductase (acetol) | Acetol cytosol + H+ + NADPH → (S)-Propane-1,2-diol + NADP+ | cytosol | - | k141_431_3 or k141_800_50 | -
D-Lactaldehyde NAD+ oxidoreductase (glutathione-formylating) | Reduced glutathione + D-Lactaldehyde + NAD+ ⇌ H+ + (R)-S-Lactoylglutathione + NADH | cytosol | - | - | -
L LACD | 2 Ferricytochrome c C42H52FeN8O6S2 + L-Lactate → 2 Ferrocytochrome c C42H53FeN8O6S2 + Pyruvate | cytosol | - | - | -
D-lactate dehydrogenase | D-Lactate + NAD+ ⇌ H+ + NADH + Pyruvate | cytosol | 1.1.1.28 | k141_403_6 or k141_727_3 | -
Lactate racemase | L-Lactate ⇌ D-Lactate | cytosol | 5.1.2.1 | k141_144_15 or k141_813_21 | -
Sodium transport out via ABC system | ATP [cytosol] + H2O [cytosol] + Sodium [cytosol] → ADP [cytosol] + H+ [cytosol] + Sodium [extracellular space] + Phosphate [cytosol] | several | 3.6.3.15, 3.6.3.7 | k141_800_23 | -

Subsystem: Pyruvate metabolism